AGORA2 Salmonella enterica subsp enterica serovar Agona str 15 H 03: Propanoate metabolism
Organism: Salmonella enterica subsp enterica serovar Agona str 15 H 03
16 reactions and 35 genes.

1. S Propane 1 2 diol dehydratase, EC 4.2.1.28
   (S)-propane-1,2-diol => H2O + Propanal  (cytosol)
   Genes: (WP_001256899.1 or SA15_RS20325) or (WP_001090597.1 or SA15_RS20315) or (WP_000405048.1 or SA15_RS20320)

2. 2-Hydroxybutyrate:NAD+ Oxidoreductase, EC 1.1.1.27
   2-Hydroxybutyrate + NAD+ <=> 2-Oxobutanoate + H+ + NADH  (cytosol)
   Genes: SA15_RS22170

3. 2-Oxobutanoate formate lyase, EC 2.3.1.54
   2-Oxobutanoate + CoA => Formate + Propanoyl-CoA  (cytosol)
   Genes: (SA15_RS21650 or SA15_RS14105 or SA15_RS23055) or SA15_RS14105

4. 2-Methylcitrate Synthase, EC 2.3.3.5
   H2O + Oxaloacetate + Propanoyl-CoA => 2-methylcitrate(3-) + CoA + H+  (cytosol)
   Genes: (WP_000132749.1 or SA15_RS09800) or SA15_RS25185

5. 2-methylcitrate dehydratase, EC 4.2.1.79
   2-methylcitrate(3-) => (Z)-but-2-ene-1,2,3-tricarboxylate + H2O  (cytosol)
   Genes: WP_000107078.1 or SA15_RS09805

6. 2-methylisocitrate dehydratase, EC 4.2.1.99
   (Z)-but-2-ene-1,2,3-tricarboxylate + H2O => (2S,3R)-3-hydroxybutane-1,2,3-tricarboxylate  (cytosol)

7. methylisocitrate lyase, EC 4.1.3.30
   (2S,3R)-3-hydroxybutane-1,2,3-tricarboxylate <=> Pyruvate + Succinate  (cytosol)
   Genes: SA15_RS09795

8. Malonyl CoA pyruvate carboxytransferase
   Malonyl-CoA + Pyruvate <=> Acetyl-CoA + Oxaloacetate  (cytosol)
   Genes: SA15_RS26995

9. S 2 Methyl 3 oxopropanoyl CoA pyruvate carboxyltransferase
   (S)-methylmalonyl-CoA(5-) + Pyruvate <=> Oxaloacetate + Propanoyl-CoA  (cytosol)
   Genes: SA15_RS26995

10. Phosphate acetyltransferase, EC 2.3.1.8
   phosphate + Propanoyl-CoA => CoA + Propanoyl phosphate  (cytosol)
   Genes: WP_000086692.1 or SA15_RS20655

11. Propionate kinase, EC 2.7.2.1
   ADP + Propanoyl phosphate <=> ATP + Propionate  (cytosol)
   Genes: (SA15_RS20650 or SA15_RS14110 or WP_000095689.1) or (SA15_RS14110 or WP_000120647.1 or WP_001001854.1) or SA15_RS20240 or (SA15_RS14110 or WP_000120647.1 or WP_001001854.1)

12. Acetate Coenzyme A Ligase (ADP-Forming), EC 6.2.1.13
   ATP + CoA + Propionate => ADP + phosphate + Propanoyl-CoA  (cytosol)
   Genes: (WP_000010212.1 or SA15_RS09810) and (SA15_RS24135 or WP_000083877.1)

13. Acetyl Coenzyme A Synthase (Propionate), EC 6.2.1.17
   ATP + CoA + Propionate => AMP + Propanoyl-CoA + Diphosphate  (cytosol)
   Genes: WP_000010212.1 or SA15_RS09810

14. 3-Hydroxypropionate Dehydrogenase, EC 1.1.1.59
   3-hydroxypropionate + NAD+ <=> H+ + 3-oxopropanoate + NADH  (cytosol)
   Genes: SA15_RS27370

15. 3-Oxopropanoate:NADP+ oxidoreductase (decarboxylating, CoA-acetylating)
   CoA + 3-oxopropanoate + NADP+ <=> H+ + Malonyl-CoA + NADPH  (cytosol)
   Genes: WP_000799940.1 or WP_001289141.1 or SA15_RS11995

16. Acetoacetyl Coenzyme A:Acetate Coa-Transferase, EC 6.2.1.16
   Acetoacetate + ATP + CoA => Acetoacetyl-CoA + AMP + Diphosphate  (cytosol)
   Genes: (WP_001532413.1 or SA15_RS15600) and unknown gene